Path2Models BMID000000141751: Carbon fixation in photosynthetic organisms
Organism: Propionibacterium acnes (strain SK137)
19 reactions and 32 genes.
The model assigns no subsystems; reactions are grouped by the KEGG pathway of their KEGG reaction, so a group may be only a fragment of its pathway. Arrows are two-way because the pipeline did not curate directions.

1. D-fructose-1,6-bisphosphate D-glyceraldehyde-3-phosphate-lyase (glycerone-phosphate-forming), EC 4.1.2.13
   D-fructofuranose 1,6-bisphosphate(4-) ⇌ D-glyceraldehyde 3-phosphate + glycerone phosphate  (intracellular)
   Genes: HMPREF0675_5077 or HMPREF0675_5089 or MetaCyc_GHRZ_2062_MONOMER or MetaCyc_GHRZ_2074_MONOMER

2. D-glyceraldehyde-3-phosphate:NAD+ oxidoreductase (phosphorylating), EC 1.2.1.12, 1.2.1.13, 1.2.1.59
   H(+) + NADH(2-) + 3-phosphonato-D-glyceroyl phosphate(4-) ⇌ D-glyceraldehyde 3-phosphate + NAD(+) + phosphate  (intracellular)
   Genes: HMPREF0675_3881 or MetaCyc_GHRZ_873_MONOMER

3. D-glyceraldehyde-3-phosphate aldose-ketose-isomerase, EC 5.3.1.1
   glycerone phosphate ⇌ D-glyceraldehyde 3-phosphate  (intracellular)
   Genes: HMPREF0675_3883 or MetaCyc_GHRZ_875_MONOMER

4. Sedoheptulose-7-phosphate:D-glyceraldehyde-3-phosphate glycolaldehyde transferase, EC 2.2.1.1
   sedoheptulose 7-phosphate(2-) + D-glyceraldehyde 3-phosphate ⇌ D-xylulose 5-phosphate(2-) + D-ribose 5-phosphate  (intracellular)
   Genes: HMPREF0675_5396 or MetaCyc_GHRZ_2374_MONOMER

5. D-ribose-5-phosphate aldose-ketose-isomerase, EC 5.3.1.20, 5.3.1.6
   D-ribulose 5-phosphate(2-) ⇌ D-ribose 5-phosphate  (intracellular)
   Genes: HMPREF0675_4661 or HMPREF0675_5403 or MetaCyc_GHRZ_2381_MONOMER or MetaCyc_GHRZ_1648_MONOMER

6. D-Ribulose-5-phosphate 3-epimerase, EC 5.1.3.1
   D-xylulose 5-phosphate(2-) ⇌ D-ribulose 5-phosphate(2-)  (intracellular)
   Genes: HMPREF0675_4261 or MetaCyc_GHRZ_1251_MONOMER

7. D-Fructose 6-phosphate:D-glyceraldehyde-3-phosphate glycolaldehyde transferase, EC 2.2.1.1
   D-xylulose 5-phosphate(2-) + D-erythrose 4-phosphate(2-) ⇌ D-glyceraldehyde 3-phosphate + beta-D-fructofuranose 6-phosphate(2-)  (intracellular)
   Genes: HMPREF0675_5396 or MetaCyc_GHRZ_2374_MONOMER

8. D-glyceraldehyde-3-phosphate:NADP+ oxidoreductase (phosphorylating), EC 1.2.1.13, 1.2.1.59
   H(+) + 3-phosphonato-D-glyceroyl phosphate(4-) + NADPH ⇌ NADP(+) + D-glyceraldehyde 3-phosphate + phosphate  (intracellular)
   Genes: HMPREF0675_3881

9. (S)-malate:NADP+ oxidoreductase, EC 1.1.1.299, 1.1.1.82
   H(+) + oxaloacetate + NADPH ⇌ NADP(+) + (S)-malate  (intracellular)
   Genes: HMPREF0675_4794

10. (S)-malate:NAD+ oxidoreductase, EC 1.1.1.299, 1.1.1.37, 1.1.1.38
   H(+) + NADH(2-) + oxaloacetate ⇌ NAD(+) + (S)-malate  (intracellular)
   Genes: HMPREF0675_4794 or MetaCyc_GHRZ_1779_MONOMER

11. (S)-malate:NAD+ oxidoreductase (decarboxylating), EC 1.1.1.38, 1.1.1.39, 1.1.1.40, 4.1.1.3
   NAD(+) + (S)-malate ⇌ NADH(2-) + CO(2) + pyruvate  (intracellular)
   Genes: HMPREF0675_3355 or HMPREF0675_3946 or MetaCyc_GHRZ_353_MONOMER or MetaCyc_GHRZ_937_MONOMER

12. (S)-Malate:NADP+ oxidoreductase(oxaloacetate-decarboxylating), EC 1.1.1.38, 1.1.1.39, 1.1.1.40, 4.1.1.3
   CO(2) + pyruvate + NADPH ⇌ NADP(+) + (S)-malate  (intracellular)
   Genes: MetaCyc_GHRZ_937_MONOMER

13. ATP:oxaloacetate carboxy-lyase (transphosphorylating;phosphoenolpyruvate-forming), EC 4.1.1.49
   CO(2) + ADP + phosphoenolpyruvate ⇌ ATP + oxaloacetate  (intracellular)

14. L-Aspartate:2-oxoglutarate aminotransferase, EC 2.6.1.1
   oxaloacetate + L-glutamate ⇌ 2-oxoglutarate + L-aspartate(1-)  (intracellular)
   Genes: MetaCyc_GHRZ_687_MONOMER

15. L-Alanine:2-oxoglutarate aminotransferase, EC 2.6.1.2
   pyruvate + L-glutamate ⇌ 2-oxoglutarate + L-alanine zwitterion  (intracellular)
   Genes: HMPREF0675_5343 or HMPREF0675_5351

16. ATP:pyruvate,phosphate phosphotransferase, EC 2.7.9.1
   pyruvate + ATP + phosphate ⇌ H(+) + diphosphate(3-) + AMP + phosphoenolpyruvate  (intracellular)
   Genes: HMPREF0675_5113 or MetaCyc_GHRZ_2097_MONOMER

17. D-Fructose-1,6-bisphosphate 1-phosphohydrolase, EC 3.1.3.11
   H2O + D-fructofuranose 1,6-bisphosphate(4-) ⇌ beta-D-fructofuranose 6-phosphate(2-) + phosphate  (intracellular)
   Genes: HMPREF0675_3093 or HMPREF0675_3156 or HMPREF0675_5342

18. Sedoheptulose 1,7-bisphosphate D-glyceraldehyde-3-phosphate-lyase, EC 4.1.2.-, 4.1.2.13
   D-erythrose 4-phosphate(2-) + glycerone phosphate ⇌ sedoheptulose 1,7-bisphosphate(4-)  (intracellular)
   Genes: HMPREF0675_5077 or HMPREF0675_5089

19. ATP:3-phospho-D-glycerate 1-phosphotransferase, EC 2.7.2.3
   3-phosphonato-D-glyceroyl phosphate(4-) + ADP ⇌ 3-phospho-D-glycerate + ATP  (intracellular)
   Genes: HMPREF0675_3882 or MetaCyc_GHRZ_874_MONOMER

Genes: HMPREF0675_5077, HMPREF0675_5089, MetaCyc_GHRZ_2062_MONOMER, MetaCyc_GHRZ_2074_MONOMER, HMPREF0675_3881, MetaCyc_GHRZ_873_MONOMER, HMPREF0675_3883, MetaCyc_GHRZ_875_MONOMER, HMPREF0675_3882, MetaCyc_GHRZ_874_MONOMER, HMPREF0675_4794, MetaCyc_GHRZ_1779_MONOMER, HMPREF0675_5396, MetaCyc_GHRZ_2374_MONOMER, HMPREF0675_4661, HMPREF0675_5403, MetaCyc_GHRZ_2381_MONOMER, MetaCyc_GHRZ_1648_MONOMER, HMPREF0675_4261, MetaCyc_GHRZ_1251_MONOMER, HMPREF0675_5113, MetaCyc_GHRZ_2097_MONOMER, HMPREF0675_3355, HMPREF0675_3946, MetaCyc_GHRZ_353_MONOMER, MetaCyc_GHRZ_937_MONOMER, HMPREF0675_3093, HMPREF0675_3156, HMPREF0675_5342, HMPREF0675_5343, HMPREF0675_5351, MetaCyc_GHRZ_687_MONOMER